One subsystem of model_carveme (pg42876/Project_DraftModels), a genome-scale metabolic model of an organism or community that the file does not name: 4 reactions and 6 genes.
The model file names no subsystems; reactions are grouped by the subsystem or pathway that their identifiers have in BiGG, VMH, KEGG or MetaCyc, so a group may be only a fragment of its pathway.

1. Methylglyoxal synthase, EC 4.2.3.3
   Dihydroxyacetone phosphate => Methylglyoxal + Phosphate  (cytosol)

2. Aldose reductase (methylglyoxal), EC 1.1.1.-
   H+ + Methylglyoxal + NADPH => Acetol cytosol + NADP+  (cytosol)
   Genes: tr_K2QYF1_K2QYF1_METFP or tr_K2RT23_K2RT23_METFP

3. Lactoylglutathione lyase, EC 4.4.1.5
   Reduced glutathione + Methylglyoxal => (R)-S-Lactoylglutathione  (cytosol)
   Genes: tr_K2R0C3_K2R0C3_METFP

4. Hydroxyacylglutathione hydrolase, EC 3.1.2.6
   H2O + (R)-S-Lactoylglutathione => Reduced glutathione + H+ + D-Lactate  (cytosol)
   Genes: tr_K2QWL3_K2QWL3_METFP or tr_K2R5T8_K2R5T8_METFP or tr_K2RE35_K2RE35_METFP

Genes: tr_K2QYF1_K2QYF1_METFP, tr_K2RT23_K2RT23_METFP, tr_K2QWL3_K2QWL3_METFP, tr_K2R5T8_K2R5T8_METFP, tr_K2RE35_K2RE35_METFP, tr_K2R0C3_K2R0C3_METFP

Subsystem: Methylglyoxal Metabolism